One subsystem of Gut microbiome atlas model msp_0132, a genome-scale metabolic model of Coprobacillus cateniformis (metagenomic species pangenome msp_0132): 169 reactions.
The model file names no subsystems; reactions are grouped by the subsystem or pathway that their identifiers have in BiGG, VMH, KEGG or MetaCyc, so a group may be only a fragment of its pathway.

1. t_Cl
   Cl- [boundary] ⇌ Cl- [cytosol]

2. t_Sulfate
   Sulfate [boundary] ⇌ Sulfate [cytosol]

3. t_Cu2+
   Cu2+ [boundary] ⇌ Cu2+ [cytosol]

4. t_Mg
   Mg [boundary] ⇌ Mg [cytosol]

5. t_Ca2+
   Ca2+ [boundary] ⇌ Ca2+ [cytosol]

6. t_NH3
   NH3 [boundary] ⇌ NH3 [cytosol]

7. t_H2O
   H2O [boundary] ⇌ H2O [cytosol]

8. t_Biomass
   Biomass [boundary] ⇌ Biomass [cytosol]

9. t_Butyrate
   Butyrate [boundary] ⇌ Butyrate [cytosol]

10. t_D-Lactate
   D-Lactate [boundary] ⇌ D-Lactate [cytosol]

11. t_Ethanol
   Ethanol [boundary] ⇌ Ethanol [cytosol]

12. t_Formate
   Formate [boundary] ⇌ Formate [cytosol]

13. t_H2
   H2 [boundary] ⇌ H2 [cytosol]

14. t_L-Lactate
   L-Lactate [boundary] ⇌ L-Lactate [cytosol]

15. t_Nitrite
   Nitrite [boundary] ⇌ Nitrite [cytosol]

16. t_Phosphate
   Phosphate [boundary] ⇌ Phosphate [cytosol]

17. t_Propionate
   Propionate [boundary] ⇌ Propionate [cytosol]

18. t_O2
   O2 [boundary] ⇌ O2 [cytosol]

19. t_D-Glucose
   D-Glucose [boundary] ⇌ D-Glucose [cytosol]

20. t_CO2
   CO2 [boundary] ⇌ CO2 [cytosol]

21. t_Acetate
   Acetate [boundary] ⇌ Acetate [cytosol]

22. t_Succinate
   Succinate [boundary] ⇌ Succinate [cytosol]

23. t_(S,S)-2,3-Butanediol
   (S,S)-2,3-Butanediol [boundary] ⇌ (S,S)-2,3-Butanediol [cytosol]

24. t_BDOH
   BDOH [boundary] ⇌ BDOH [cytosol]

25. t_H2S
   H2S [boundary] ⇌ H2S [cytosol]

26. t_Fe2
   Fe2+ [boundary] ⇌ Fe2+ [cytosol]

27. t_fe3
   fe3 [boundary] ⇌ fe3 [cytosol]

28. t_Acetaldehyde
   Acetaldehyde [boundary] ⇌ Acetaldehyde [cytosol]

29. t_Adenosine
   Adenosine [boundary] ⇌ Adenosine [cytosol]

30. t_Allantoin
   Allantoin [boundary] ⇌ Allantoin [cytosol]

31. t_AMP
   AMP [boundary] ⇌ AMP [cytosol]

32. t_Amylotriose
   Amylotriose [boundary] ⇌ Amylotriose [cytosol]

33. t_BIOT
   BIOT [boundary] ⇌ BIOT [cytosol]

34. t_Choline
   Choline [boundary] ⇌ Choline [cytosol]

35. t_Cytidine
   Cytidine [boundary] ⇌ Cytidine [cytosol]

36. t_Cytosine
   Cytosine [boundary] ⇌ Cytosine [cytosol]

37. t_DAlanine
   D-Alanine [boundary] ⇌ D-Alanine [cytosol]

38. t_Deoxyadenosine
   Deoxyadenosine [boundary] ⇌ Deoxyadenosine [cytosol]

39. t_Deoxycytidine
   Deoxycytidine [boundary] ⇌ Deoxycytidine [cytosol]

40. t_Deoxyguanosine
   Deoxyguanosine [boundary] ⇌ Deoxyguanosine [cytosol]

41. t_Deoxyinosine
   Deoxyinosine [boundary] ⇌ Deoxyinosine [cytosol]

42. t_Deoxyuridine
   Deoxyuridine [boundary] ⇌ Deoxyuridine [cytosol]

43. t_DRibose
   D-Ribose [boundary] ⇌ D-Ribose [cytosol]

44. t_DSerine
   D-Serine [boundary] ⇌ D-Serine [cytosol]

45. t_GLUM
   GLUM [boundary] ⇌ GLUM [cytosol]

46. t_Glycerol
   Glycerol [boundary] ⇌ Glycerol [cytosol]

47. t_GSH
   GSH [boundary] ⇌ GSH [cytosol]

48. t_Guanine
   Guanine [boundary] ⇌ Guanine [cytosol]

49. t_H2S2O3
   H2S2O3 [boundary] ⇌ H2S2O3 [cytosol]

50. t_Heme
   Heme [boundary] ⇌ Heme [cytosol]

51. t_Homocysteine
   Homocysteine [boundary] ⇌ Homocysteine [cytosol]

52. t_HYXN
   HYXN [boundary] ⇌ HYXN [cytosol]

53. t_Inosine
   Inosine [boundary] ⇌ Inosine [cytosol]

54. t_LACT
   LACT [boundary] ⇌ LACT [cytosol]

55. t_LAlanine
   L-Alanine [boundary] ⇌ L-Alanine [cytosol]

56. t_LArabinose
   L-Arabinose [boundary] ⇌ L-Arabinose [cytosol]

57. t_LArginine
   L-Arginine [boundary] ⇌ L-Arginine [cytosol]

58. t_LAsparagine
   L-Asparagine [boundary] ⇌ L-Asparagine [cytosol]

59. t_LAspartate
   L-Aspartate [boundary] ⇌ L-Aspartate [cytosol]

60. t_LCysteine
   L-Cysteine [boundary] ⇌ L-Cysteine [cytosol]

61. t_LGlutamate
   L-Glutamate [boundary] ⇌ L-Glutamate [cytosol]

62. t_LGlutamine
   L-Glutamine [boundary] ⇌ L-Glutamine [cytosol]

63. t_LHistidine
   L-Histidine [boundary] ⇌ L-Histidine [cytosol]

64. t_LInositol
   L-Inositol [boundary] ⇌ L-Inositol [cytosol]

65. t_LIsoleucine
   L-Isoleucine [boundary] ⇌ L-Isoleucine [cytosol]

66. t_LLeucine
   L-Leucine [boundary] ⇌ L-Leucine [cytosol]

67. t_LLysine
   L-Lysine [boundary] ⇌ L-Lysine [cytosol]

68. t_LMethionine
   L-Methionine [boundary] ⇌ L-Methionine [cytosol]

69. t_LPhenylalanine
   L-Phenylalanine [boundary] ⇌ L-Phenylalanine [cytosol]

70. t_LThreonine
   L-Threonine [boundary] ⇌ L-Threonine [cytosol]

71. t_LTryptophan
   L-Tryptophan [boundary] ⇌ L-Tryptophan [cytosol]

72. t_LTyrosine
   L-Tyrosine [boundary] ⇌ L-Tyrosine [cytosol]

73. t_LValine
   L-Valine [boundary] ⇌ L-Valine [cytosol]

74. t_Maltose
   Maltose [boundary] ⇌ Maltose [cytosol]

75. t_Niacin
   Niacin [boundary] ⇌ Niacin [cytosol]

76. t_Ornithine
   Ornithine [boundary] ⇌ Ornithine [cytosol]

77. t_PPi
   PPi [boundary] ⇌ PPi [cytosol]

78. t_Pyridoxol
   Pyridoxol [boundary] ⇌ Pyridoxol [cytosol]

79. t_XAN
   XAN [boundary] ⇌ XAN [cytosol]

80. t_(R)3Hydroxybutanoate
   (R)-3-Hydroxybutanoate [boundary] ⇌ (R)-3-Hydroxybutanoate [cytosol]

81. t_5Deoxyadenosine
   5'-Deoxyadenosine [boundary] ⇌ 5'-Deoxyadenosine [cytosol]

82. t_Acetoacetate
   Acetoacetate [boundary] ⇌ Acetoacetate [cytosol]

83. t_BET
   BET [boundary] ⇌ BET [cytosol]

84. t_Calomide
   Calomide [boundary] ⇌ Calomide [cytosol]

85. t_Citrate
   Citrate [boundary] ⇌ Citrate [cytosol]

86. t_CysGly
   Cys-Gly [boundary] ⇌ Cys-Gly [cytosol]

87. t_Dulcose
   Dulcose [boundary] ⇌ Dulcose [cytosol]

88. t_Glycine
   Glycine [boundary] ⇌ Glycine [cytosol]

89. t_Glycolaldehyde
   Glycolaldehyde [boundary] ⇌ Glycolaldehyde [cytosol]

90. t_LProline
   L-Proline [boundary] ⇌ L-Proline [cytosol]

91. t_Maltohexaose
   Maltohexaose [boundary] ⇌ Maltohexaose [cytosol]

92. t_Methanol
   Methanol [boundary] ⇌ Methanol [cytosol]

93. t_NAcetylDglucosamine
   N-Acetyl-D-glucosamine [boundary] ⇌ N-Acetyl-D-glucosamine [cytosol]

94. t_PM
   PM [boundary] ⇌ PM [cytosol]

95. t_Putrescine
   Putrescine [boundary] ⇌ Putrescine [cytosol]

96. t_Pyridoxal
   Pyridoxal [boundary] ⇌ Pyridoxal [cytosol]

97. t_Riboflavin
   Riboflavin [boundary] ⇌ Riboflavin [cytosol]

98. t_Salicin
   Salicin [boundary] ⇌ Salicin [cytosol]

99. t_Sorbitol
   Sorbitol [boundary] ⇌ Sorbitol [cytosol]

100. t_Spermidine
   Spermidine [boundary] ⇌ Spermidine [cytosol]

101. t_Sucrose
   Sucrose [boundary] ⇌ Sucrose [cytosol]

102. t_Taurine
   Taurine [boundary] ⇌ Taurine [cytosol]

103. t_Thiamin
   Thiamin [boundary] ⇌ Thiamin [cytosol]

104. t_Thymidine
   Thymidine [boundary] ⇌ Thymidine [cytosol]

105. t_TRHL
   TRHL [boundary] ⇌ TRHL [cytosol]

106. t_Uracil
   Uracil [boundary] ⇌ Uracil [cytosol]

107. t_Uridine
   Uridine [boundary] ⇌ Uridine [cytosol]

108. t_Ursin
   Ursin [boundary] ⇌ Ursin [cytosol]

109. t_Mn2+
   Mn2+ [boundary] ⇌ Mn2+ [cytosol]

110. t_Formaldehyde
   Formaldehyde [boundary] ⇌ Formaldehyde [cytosol]

111. t_Fumarate
   Fumarate [boundary] ⇌ Fumarate [cytosol]

112. t_Oxidized glutathione
   Oxidized glutathione [boundary] ⇌ Oxidized glutathione [cytosol]

113. t_Adenine
   Adenine [boundary] ⇌ Adenine [cytosol]

114. t_Nicotinamide
   Nicotinamide [boundary] ⇌ Nicotinamide [cytosol]

115. t_4-Hydroxybenzoate
   4-Hydroxybenzoate [boundary] ⇌ 4-Hydroxybenzoate [cytosol]

116. t_Co2+
   Co2+ [boundary] ⇌ Co2+ [cytosol]

117. t_D-Arabinose
   D-Arabinose [boundary] ⇌ D-Arabinose [cytosol]

118. t_D-Glutamate
   D-Glutamate [boundary] ⇌ D-Glutamate [cytosol]

119. t_Chorismate
   Chorismate [boundary] ⇌ Chorismate [cytosol]

120. t_Folate
   Folate [boundary] ⇌ Folate [cytosol]

121. t_N-Acetyl-D-mannosamine
   N-Acetyl-D-mannosamine [boundary] ⇌ N-Acetyl-D-mannosamine [cytosol]

122. t_Siroheme
   Siroheme [boundary] ⇌ Siroheme [cytosol]

123. t_Selenate
   Selenate [boundary] ⇌ Selenate [cytosol]

124. t_Menaquinone 7
   Menaquinone 7 [boundary] ⇌ Menaquinone 7 [cytosol]

125. NADH dehydrogenase (menaquinone-7 & 4 protons), EC 1.6.5.3
   NADH [cytosol] + 5 H+ [cytosol] + Menaquinone 7 [cytosol] → NAD [cytosol] + mql7 [cytosol] + 4 H+ [extracellularC]

126. Nitrite Reductase, EC 1.7.2.2
   3 mql7 [cytosol] + 2 H+ [extracellular] + Nitrite [extracellular] → 3 Menaquinone 7 [cytosol] + NH3 [extracellular] + 2 H2O [extracellular]

127. NADH dehydrogenase (Menaquinone 7 & 2 protons)
   NADH [cytosol] + 3 H+ [cytosol] + Menaquinone 7 [cytosol] → NAD [cytosol] + mql7 [cytosol] + 2 H+ [extracellularC]

128. t_2-Demethylmenaquinone 8
   2-Demethylmenaquinone 8 [boundary] ⇌ 2-Demethylmenaquinone 8 [cytosol]

129. NADH dehydrogenase (demethylmenaquinone-8 & 3 protons) (periplasm), EC 1.6.5.3
   NADH [cytosol] + 2-Demethylmenaquinone 8 [cytosol] + H+ [extracellularC] → NAD [cytosol] + 2-Demethylmenaquinol 8 [cytosol]

130. NADH dehydrogenase (demethylmenaquinone-8 & 2.8 protons), EC 1.6.5.3
   NADH [cytosol] + 3.8 H+ [cytosol] + 2-Demethylmenaquinone 8 [cytosol] → NAD [cytosol] + 2-Demethylmenaquinol 8 [cytosol] + 2.8 H+ [extracellularC]

131. t_Menaquinone 8
   Menaquinone 8 [boundary] ⇌ Menaquinone 8 [cytosol]

132. NADH dehydrogenase (menaquinone-8 & 3 protons) (periplasm), EC 1.6.5.3
   NADH [cytosol] + 4 H+ [cytosol] + Menaquinone 8 [cytosol] → NAD [cytosol] + Menaquinol 8 [cytosol] + 3 H+ [extracellularC]

133. NADH dehydrogenase (menaquinone-8 & 2 protons), EC 1.6.5.3
   NADH [cytosol] + 3 H+ [cytosol] + Menaquinone 8 [cytosol] → NAD [cytosol] + Menaquinol 8 [cytosol] + 2 H+ [extracellularC]

134. t_Ubiquinone-8
   Ubiquinone-8 [boundary] ⇌ Ubiquinone-8 [cytosol]

135. t_2-Oxobutyrate
   2-Oxobutyrate [boundary] ⇌ 2-Oxobutyrate [cytosol]

136. t_3MOP
   3MOP [boundary] ⇌ 3MOP [cytosol]

137. t_Neu5Ac
   Neu5Ac [boundary] ⇌ Neu5Ac [cytosol]

138. t_Glycerol-3-phosphate
   Glycerol-3-phosphate [boundary] ⇌ Glycerol-3-phosphate [cytosol]

139. t_H+
   H+ [boundary] ⇌ H+ [cytosol]

140. t_indol
   indol [boundary] ⇌ indol [cytosol]

141. t_Nicotinamide ribonucleotide
   Nicotinamide ribonucleotide [boundary] ⇌ Nicotinamide ribonucleotide [cytosol]

142. t_PAN
   PAN [boundary] ⇌ PAN [cytosol]

143. t_Pyridoxal phosphate
   Pyridoxal phosphate [boundary] ⇌ Pyridoxal phosphate [cytosol]

144. t_Zn2+
   Zn2+ [boundary] ⇌ Zn2+ [cytosol]

145. t_1,2-Diacyl-sn-glycerol dioctadecanoyl
   1,2-Diacyl-sn-glycerol dioctadecanoyl [boundary] ⇌ 1,2-Diacyl-sn-glycerol dioctadecanoyl [cytosol]

146. t_meso-2,6-Diaminopimelate
   meso-2,6-Diaminopimelate [boundary] ⇌ meso-2,6-Diaminopimelate [cytosol]

147. t_L-Serine
   L-Serine [boundary] ⇌ L-Serine [cytosol]

148. t_D-Fructose
   D-Fructose [boundary] ⇌ D-Fructose [cytosol]

149. t_D-Mannose
   D-Mannose [boundary] ⇌ D-Mannose [cytosol]

150. t_D-Mannitol
   D-Mannitol [boundary] ⇌ D-Mannitol [cytosol]

151. t_L-Rhamnose
   L-Rhamnose [boundary] ⇌ L-Rhamnose [cytosol]

152. t_beta D-Galactose
   beta D-Galactose [boundary] ⇌ beta D-Galactose [cytosol]

153. t_L-Fucose
   L-Fucose [boundary] ⇌ L-Fucose [cytosol]

154. t_Arabinan
   Arabinan [boundary] ⇌ Arabinan [cytosol]

155. t_Starch
   Starch [boundary] ⇌ Starch [cytosol]

156. t_octanoate
   octanoate [boundary] ⇌ octanoate [cytosol]

157. t_Melibiose
   Melibiose [boundary] ⇌ Melibiose [cytosol]

158. t_Amylose
   Amylose [boundary] ⇌ Amylose [cytosol]

159. t_Raffinose_Melitose
   Melitose [boundary] ⇌ Melitose [cytosol]

160. t_Isovaleric_acid
   Isovaleric acid [boundary] ⇌ Isovaleric acid [cytosol]

161. t_H2O2
   H2O2 [boundary] ⇌ H2O2 [cytosol]

162. NADH dehydrogenase (ubiquinone-8 & 3 protons) (periplasm), EC 1.6.5.3
   NADH [cytosol] + 4 H+ [cytosol] + Ubiquinone-8 [cytosol] → NAD [cytosol] + Ubiquinol-8 [cytosol] + 3 H+ [extracellularC]

163. NADH:ubiquinone oxidoreductase, EC 1.6.5.3, 1.6.99.3
   QH2 [cytosol] → Q [cytosol] + 2 H+ [extracellularC]

164. NADH dehydrogenase (ubiquinone-8 & 4 protons), EC 1.6.5.3
   NADH [cytosol] + 5 H+ [cytosol] + Ubiquinone-8 [cytosol] → NAD [cytosol] + Ubiquinol-8 [cytosol] + 4 H+ [extracellularC]

165. NADH dehydrogenase (ubiquinone-8 & 3.5 protons), EC 1.6.5.3
   NADH [cytosol] + 4.5 H+ [cytosol] + Ubiquinone-8 [cytosol] → NAD [cytosol] + Ubiquinol-8 [cytosol] + 3.5 H+ [extracellularC]

166. t_Sulfite
   Sulfite [boundary] ⇌ Sulfite [cytosol]

167. t_Nitrogen
   N2 [boundary] ⇌ N2 [cytosol]

168. Nitrite Reductase, EC 1.7.2.2
   3 methymenaquinol 7 [cytosol] + 2 H+ [extracellular] + Nitrite [extracellular] → 3 methylmenaquinone 7 [cytosol] + NH3 [extracellular] + 2 H2O [extracellular]

169. NADH dehydrogenase (methylmenaquinone-7 & 4 protons), EC 1.6.5.3
   NADH [cytosol] + 5 H+ [cytosol] + methylmenaquinone 7 [cytosol] → NAD [cytosol] + methymenaquinol 7 [cytosol] + 4 H+ [extracellularC]

Subsystem: Transport